364_or_mb1_mdr_rdr_dp_mb2_lib_bz_fix (JorgeAEP/JorgeEspejel_MasterThesis): Tyrosine, Tryptophan, and Phenylalanine Metabolism
Organism: an organism or community that the file does not name
19 reactions and 23 genes.
The model file names no subsystems; reactions are grouped by the subsystem or pathway that their identifiers have in BiGG, VMH, KEGG or MetaCyc, so a group may be only a fragment of its pathway.

- D-Erythrose 4-phosphate + H2O + Phosphoenolpyruvate -> 2-Dehydro-3-deoxy-D-arabino-heptonate 7-phosphate + Phosphate in the cytosol. 3-deoxy-D-arabino-heptulosonate 7-phosphate synthetase (EC 2.5.1.54), encoded by POLKBP_00452 or POLKBP_03031. Rhea 14717, 14718; KEGG R01826; MetaNetX MNXR97218.
- 2-Dehydro-3-deoxy-D-arabino-heptonate 7-phosphate -> 3-Dehydroquinate + Phosphate in the cytosol. 3-dehydroquinate synthase (EC 4.2.3.4), encoded by POLKBP_02457. Rhea 21968, 21969; KEGG R03083; MetaNetX MNXR97447.
- 3-Dehydroquinate -> 3-Dehydroshikimate + H2O in the cytosol. 3-dehydroquinate dehydratase, irreversible (EC 4.2.1.10), encoded by POLKBP_02568 or POLKBP_03067. Rhea 21096, 21097; KEGG R03084; MetaNetX MNXR97449.
- 3-Dehydroshikimate + H+ + Nicotinamide adenine dinucleotide phosphate - reduced <-> Nicotinamide adenine dinucleotide phosphate + Shikimate in the cytosol. Shikimate dehydrogenase (EC 1.1.1.25, 1.1.1.282), encoded by POLKBP_03248. Rhea 17737, 17738; KEGG R02413; MetaNetX MNXR104378.
- ATP + Shikimate -> ADP + H+ + Shikimate 5-phosphate in the cytosol. Shikimate kinase (EC 2.7.1.71), encoded by POLKBP_02456. Rhea 13121, 13122; KEGG R02412; MetaNetX MNXR104379.
- Phosphoenolpyruvate + Shikimate 5-phosphate <-> 5-O-(1-Carboxyvinyl)-3-phosphoshikimate + Phosphate in the cytosol. 3-phosphoshikimate 1-carboxyvinyltransferase (EC 2.5.1.19), encoded by POLKBP_01929. Rhea 21256, 21257; KEGG R03460; MetaNetX MNXR103226.
- 5-O-(1-Carboxyvinyl)-3-phosphoshikimate -> Chorismate + Phosphate in the cytosol. Chorismate synthase (EC 4.2.3.5), encoded by POLKBP_02258. Rhea 21020, 21021; KEGG R01714; MetaNetX MNXR96709.
- Chorismate + L-Glutamine -> Anthranilate + L-Glutamate + H+ + Pyruvate in the cytosol. Anthranilate synthase (EC 4.1.3.27), encoded by POLKBP_03142 or (POLKBP_00547 and POLKBP_03142) or (POLKBP_03142 and POLKBP_03143). Rhea 21732, 21733; KEGG R00986; MetaNetX MNXR95843.
- Anthranilate + 5-Phospho-alpha-D-ribose 1-diphosphate -> Diphosphate + N-(5-Phospho-D-ribosyl)anthranilate in the cytosol. Anthranilate phosphoribosyltransferase (EC 2.4.2.18), encoded by POLKBP_03141. Rhea 11768, 11769; KEGG R01073; MetaNetX MNXR95842.
- N-(5-Phospho-D-ribosyl)anthranilate -> 1-(2-Carboxyphenylamino)-1-deoxy-D-ribulose 5-phosphate in the cytosol. Phosphoribosylanthranilate isomerase (irreversible) (EC 5.3.1.24), no gene assigned. Rhea 21540, 21541; KEGG R03509; MetaNetX MNXR103156.
- 1-(2-Carboxyphenylamino)-1-deoxy-D-ribulose 5-phosphate + H+ -> C'-(3-Indolyl)-glycerol 3-phosphate + CO2 + H2O in the cytosol. Indole-3-glycerol-phosphate synthase (EC 4.1.1.48), encoded by POLKBP_03140. Rhea 23476, 23477; KEGG R03508; MetaNetX MNXR100814.
- C'-(3-Indolyl)-glycerol 3-phosphate + L-Serine -> Glyceraldehyde 3-phosphate + H2O + L-Tryptophan in the cytosol. Tryptophan synthase (indoleglycerol phosphate) (EC 4.2.1.20), encoded by POLKBP_02243 or POLKBP_02245 or (POLKBP_02243 and POLKBP_02245). Rhea 10532, 10533; KEGG R02722; MetaNetX MNXR104343.
- C'-(3-Indolyl)-glycerol 3-phosphate -> Glyceraldehyde 3-phosphate + Indole in the cytosol. Tryptophan synthase (indoleglycerol phosphate) (EC 4.1.2.8, 4.2.1.20), encoded by POLKBP_02243 or (POLKBP_02243 and POLKBP_02245). Rhea 14081, 14082; KEGG R02340; MetaNetX MNXR99889.
- Indole + L-Serine -> H2O + L-Tryptophan in the cytosol. Tryptophan synthase (indole) (EC 4.2.1.122, 4.2.1.20), encoded by POLKBP_02245 or (POLKBP_02243 and POLKBP_02245). Rhea 26434, 26435; KEGG R00674; MetaNetX MNXR104946.
- 2-Oxoglutarate + L-Phenylalanine <-> L-Glutamate + Phenylpyruvate in the cytosol. Phenylalanine transaminase (EC 2.6.1.1, 2.6.1.5, 2.6.1.57, 2.6.1.9), encoded by POLKBP_01975 or POLKBP_02079 or POLKBP_02783 or POLKBP_02900 or POLKBP_03477. Rhea 25152, 25153; KEGG R00694; MetaNetX MNXR126234.
- 2-Oxoglutarate + L-Tyrosine <-> 3-(4-Hydroxyphenyl)pyruvate + L-Glutamate in the cytosol. Tyrosine transaminase (EC 2.6.1.1, 2.6.1.5, 2.6.1.57, 2.6.1.9), encoded by POLKBP_01975 or POLKBP_02079 or POLKBP_02783 or POLKBP_02900 or POLKBP_03477. Rhea 15093, 15094; KEGG R00734; MetaNetX MNXR105000.
- Chorismate -> Prephenate in the cytosol. Chorismate mutase (EC 5.4.99.5), encoded by POLKBP_01208 or POLKBP_01930. Rhea 13897, 13898; KEGG R01715; MetaNetX MNXR96708.
- Nicotinamide adenine dinucleotide + Prephenate -> 3-(4-Hydroxyphenyl)pyruvate + CO2 + Nicotinamide adenine dinucleotide - reduced in the cytosol. Prephenate dehydrogenase (EC 1.3.1.12), encoded by POLKBP_01208 or POLKBP_01929. Rhea 13869, 13870; KEGG R01728; MetaNetX MNXR103121.
- H+ + Prephenate -> CO2 + H2O + Phenylpyruvate in the cytosol. Prephenate dehydratase (EC 4.2.1.51, 4.2.1.91), encoded by POLKBP_01930. Rhea 21648, 21649; KEGG R01373; MetaNetX MNXR126086.